# Degradation of aromatic compounds - Vitreoscilla filiformis
KEGG pathway vff01220
Organism: Vitreoscilla filiformis (Prokaryotes > Bacteria > Betaproteobacteria > Vitreoscilla)
Projected from a reference pathway through KEGG orthologs, so not all of it need apply to this organism.
Class: Pathway map

Microorganisms are known to be capable of degrading diverse chemical substances including man-made chemicals in the environment that are mostly aromatic compounds. This diagram illustrates combination patterns of reaction modules for biodegradation of aromatic compounds, consisting of three main types of ring dihydroxylation modules, followed by meta- or ortho-cleavage modules, together with an optional preprocessing module for converting methyl group to carboxyl group on the aromatic ring.

Catechol meta-cleavage, catechol => acetyl-CoA / 4-methylcatechol => propanoyl-CoA (module M00569, complete in this genome):
1. Catechol => 2-Hydroxymuconate semialdehyde. Catechol + Oxygen <=> 2-Hydroxymuconate semialdehyde (R00816, EC 1.13.11.2). Catalysed by catechol 2,3-dioxygenase: VITFI_CDS1389.
2. 2-Hydroxymuconate semialdehyde => 2-Hydroxymuconate. 2-Hydroxymuconate semialdehyde + NAD+ + H2O <=> 2-Hydroxymuconate + NADH + H+ (R02762, EC 1.2.1.85). Catalysed by aminomuconate-semialdehyde/2-hydroxymuconate-6-semialdehyde dehydrogenase: VITFI_CDS1391.
3. 2-Hydroxymuconate <=> gamma-Oxalocrotonate (R03966, EC 5.3.2.6). Catalysed by 4-oxalocrotonate tautomerase: VITFI_CDS1377.
4. gamma-Oxalocrotonate => 2-Hydroxy-2,4-pentadienoate. gamma-Oxalocrotonate <=> 2-Hydroxy-2,4-pentadienoate + CO2 (R02602, EC 4.1.1.77). Catalysed by 2-oxo-3-hexenedioate decarboxylase: VITFI_CDS1371.
Alternative to steps 2-4: 2-Hydroxymuconate semialdehyde => 2-Hydroxy-2,4-pentadienoate. 2-Hydroxy-2,4-pentadienoate + Formate <=> 2-Hydroxymuconate semialdehyde + H2O (R02604, EC 3.7.1.9). Catalysed by 2-hydroxymuconate-semialdehyde hydrolase: VITFI_CDS1372.
5. 2-Hydroxy-2,4-pentadienoate => 4-Hydroxy-2-oxopentanoate. 2-Hydroxy-2,4-pentadienoate + H2O <=> 4-Hydroxy-2-oxopentanoate (R02601, EC 4.2.1.80). Catalysed by 2-oxopent-4-enoate/cis-2-oxohex-4-enoate hydratase: VITFI_CDS1370.
6. 4-Hydroxy-2-oxopentanoate => Pyruvate + Acetaldehyde. Acetaldehyde + Pyruvate <=> 4-Hydroxy-2-oxopentanoate (R00750, EC 4.1.3.39). Catalysed by 4-hydroxy-2-oxovalerate/4-hydroxy-2-oxohexanoate aldolase: VITFI_CDS1376.
7. Acetaldehyde => Acetyl-CoA. Acetaldehyde + CoA + NAD+ <=> Acetyl-CoA + NADH + H+ (R00228, EC 1.2.1.10). Catalysed by acetaldehyde/propanal dehydrogenase: VITFI_CDS1375.
8. New starting compound: 4-Methylcatechol => 2-Hydroxy-5-methyl-cis,cis-muconic semialdehyde. 4-Methylcatechol + Oxygen <=> 2-Hydroxy-5-methyl-cis,cis-muconic semialdehyde (R05295, EC 1.13.11.2). Catalysed by catechol 2,3-dioxygenase: VITFI_CDS1389.
9. 2-Hydroxy-5-methyl-cis,cis-muconic semialdehyde => 2-Hydroxy-5-methyl-cis,cis-muconate. 2-Hydroxy-5-methyl-cis,cis-muconic semialdehyde + NAD+ + H2O <=> 2-Hydroxy-5-methyl-cis,cis-muconate + NADH + H+ (R05353, EC 1.2.1.85). Catalysed by aminomuconate-semialdehyde/2-hydroxymuconate-6-semialdehyde dehydrogenase: VITFI_CDS1391.
10. 2-Hydroxy-5-methyl-cis,cis-muconate <=> 2-Oxo-5-methyl-cis-muconate (R05389, EC 5.3.2.6). Catalysed by 4-oxalocrotonate tautomerase: VITFI_CDS1377.
11. 2-Oxo-5-methyl-cis-muconate => 2-Hydroxy-cis-hex-2,4-dienoate. 2-Oxo-5-methyl-cis-muconate <=> 2-Hydroxy-cis-hex-2,4-dienoate + CO2 (R05374, EC 4.1.1.77). Catalysed by 2-oxo-3-hexenedioate decarboxylase: VITFI_CDS1371.
Alternative to steps 9-11: 2-Hydroxy-5-methyl-cis,cis-muconic semialdehyde => 2-Hydroxy-cis-hex-2,4-dienoate. 2-Hydroxy-5-methyl-cis,cis-muconic semialdehyde + H2O <=> Formate + 2-Hydroxy-cis-hex-2,4-dienoate (R05865, EC 3.7.1.9). Catalysed by 2-hydroxymuconate-semialdehyde hydrolase: VITFI_CDS1372.
12. 2-Hydroxy-cis-hex-2,4-dienoate => 4-Hydroxy-2-oxohexanoic acid. 2-Hydroxy-cis-hex-2,4-dienoate + H2O <=> 4-Hydroxy-2-oxohexanoic acid (R05864, EC 4.2.1.132). Catalysed by 2-oxopent-4-enoate/cis-2-oxohex-4-enoate hydratase: VITFI_CDS1370.
13. 4-Hydroxy-2-oxohexanoic acid => Pyruvate + Propanal. Propanal + Pyruvate <=> 4-Hydroxy-2-oxohexanoic acid (R05298, EC 4.1.3.43). Catalysed by 4-hydroxy-2-oxovalerate/4-hydroxy-2-oxohexanoate aldolase: VITFI_CDS1376.
14. Propanal => Propanoyl-CoA. Propanal + NAD+ + CoA <=> Propanoyl-CoA + NADH + H+ (R09097, EC 1.2.1.87). Catalysed by acetaldehyde/propanal dehydrogenase: VITFI_CDS1375.

Homoprotocatechuate degradation, homoprotocatechuate => 2-oxohept-3-enedioate (module M00533, complete in this genome):
1. 3,4-Dihydroxyphenylacetate => 2-Hydroxy-5-carboxymethylmuconate semialdehyde. 3,4-Dihydroxyphenylacetate + Oxygen <=> 2-Hydroxy-5-carboxymethylmuconate semialdehyde (R03303, EC 1.13.11.15). Catalysed by 3,4-dihydroxyphenylacetate 2,3-dioxygenase: VITFI_CDS3297.
2. 2-Hydroxy-5-carboxymethylmuconate semialdehyde => 5-Carboxymethyl-2-hydroxymuconate. 2-Hydroxy-5-carboxymethylmuconate semialdehyde + NAD+ + H2O <=> 5-Carboxymethyl-2-hydroxymuconate + NADH + H+ (R04418, EC 1.1.1.312, 1.2.1.60). Catalysed by 5-carboxymethyl-2-hydroxymuconic-semialdehyde dehydrogenase: VITFI_CDS3298; 2-hydroxy-4-carboxymuconate semialdehyde hemiacetal dehydrogenase: VITFI_CDS3225.
3. 5-Carboxymethyl-2-hydroxymuconate <=> 5-Carboxy-2-oxohept-3-enedioate (R04379, EC 5.3.3.10). Catalysed by 5-carboxymethyl-2-hydroxymuconate isomerase: VITFI_CDS3406.
4. 5-Carboxy-2-oxohept-3-enedioate => 2-Hydroxyhepta-2,4-dienedioate. 5-Carboxy-2-oxohept-3-enedioate <=> 2-Hydroxyhepta-2,4-dienedioate + CO2 (R04380, EC 4.1.1.68). Catalysed by 5-oxopent-3-ene-1,2,5-tricarboxylate decarboxylase / 2-hydroxyhepta-2,4-diene-1,7-dioate isomerase: VITFI_CDS3299, VITFI_CDS3300.
5. 2-Hydroxyhepta-2,4-dienedioate => 2-Oxohept-3-enedioate. 2-Oxohept-3-enedioate <=> 2-Hydroxyhepta-2,4-dienedioate (R04134, EC 5.3.3.-). Catalysed by 5-oxopent-3-ene-1,2,5-tricarboxylate decarboxylase / 2-hydroxyhepta-2,4-diene-1,7-dioate isomerase: VITFI_CDS3299, VITFI_CDS3300.

Benzene degradation, benzene => catechol (module M00548, complete in this genome):
1. Benzene => Phenol. Benzene + Oxygen + NADH + H+ <=> Phenol + NAD+ + H2O (R10042, EC 1.14.13.244). Catalysed by phenol/toluene 2-monooxygenase (NADH) P3/A3: VITFI_CDS1384; phenol/toluene 2-monooxygenase (NADH) P1/A1: VITFI_CDS1382; phenol/toluene 2-monooxygenase (NADH) P2/A2: VITFI_CDS1383; phenol/toluene 2-monooxygenase (NADH) P4/A4: VITFI_CDS1385; phenol/toluene 2-monooxygenase (NADH) P5/A5: VITFI_CDS1386; phenol/toluene 2-monooxygenase (NADH) P0/A0: VITFI_CDS1381.
2. Phenol => Catechol. Phenol + Oxygen + NADH + H+ <=> Catechol + NAD+ + H2O (R10043, EC 1.14.13.244). Catalysed by phenol/toluene 2-monooxygenase (NADH) P3/A3: VITFI_CDS1384; phenol/toluene 2-monooxygenase (NADH) P1/A1: VITFI_CDS1382; phenol/toluene 2-monooxygenase (NADH) P2/A2: VITFI_CDS1383; phenol/toluene 2-monooxygenase (NADH) P4/A4: VITFI_CDS1385; phenol/toluene 2-monooxygenase (NADH) P5/A5: VITFI_CDS1386; phenol/toluene 2-monooxygenase (NADH) P0/A0: VITFI_CDS1381.

Further reactions:
trans-Cinnamate => cis-3-(3-Carboxyethenyl)-3,5-cyclohexadiene-1,2-diol. trans-Cinnamate + Oxygen + NADH + H+ <=> cis-3-(3-Carboxyethenyl)-3,5-cyclohexadiene-1,2-diol + NAD+ (R06783, EC 1.14.12.19). Catalysed by 3-phenylpropionate/trans-cinnamate dioxygenase ferredoxin reductase component: VITFI_CDS3231.
trans-3-Hydroxycinnamate => trans-2,3-Dihydroxycinnamate. trans-3-Hydroxycinnamate + Oxygen + NADH + H+ <=> trans-2,3-Dihydroxycinnamate + H2O + NAD+ (R06787, EC 1.14.13.127). Catalysed by 3-(3-hydroxy-phenyl)propionate hydroxylase: VITFI_CDS0230.
Toluene => Benzyl alcohol. Benzyl alcohol + 2 Oxidized ferredoxin + H2O <=> Toluene + Oxygen + 2 Reduced ferredoxin + 2 H+ (R02550, EC 1.14.13.-). Catalysed by toluene monooxygenase system protein A: VITFI_CDS2830; toluene monooxygenase system protein B: VITFI_CDS2831; toluene monooxygenase system ferredoxin subunit: VITFI_CDS2832; toluene monooxygenase system protein D: VITFI_CDS2833; toluene monooxygenase system protein E: VITFI_CDS2834; toluene monooxygenase electron transfer component: VITFI_CDS2835.
2-Carboxy-2,5-dihydro-5-oxofuran-2-acetate => 2-Oxo-2,3-dihydrofuran-5-acetate. 2-Carboxy-2,5-dihydro-5-oxofuran-2-acetate <=> 2-Oxo-2,3-dihydrofuran-5-acetate + CO2 (R03470, EC 4.1.1.44). Catalysed by 4-carboxymuconolactone decarboxylase: VITFI_CDS0303, VITFI_CDS2871.
2,3-Dihydroxytoluene => 2-Hydroxy-6-keto-2,4-heptadienoate. 2,3-Dihydroxytoluene + Oxygen <=> 2-Hydroxy-6-keto-2,4-heptadienoate (R04089, EC 1.13.11.2). Catalysed by catechol 2,3-dioxygenase: VITFI_CDS1389.
Toluene => o-Cresol. Toluene + Oxygen + NADH + H+ <=> o-Cresol + NAD+ + H2O (R03560, EC 1.14.13.243). Catalysed by phenol/toluene 2-monooxygenase (NADH) P3/A3: VITFI_CDS1384; phenol/toluene 2-monooxygenase (NADH) P1/A1: VITFI_CDS1382; phenol/toluene 2-monooxygenase (NADH) P2/A2: VITFI_CDS1383; phenol/toluene 2-monooxygenase (NADH) P4/A4: VITFI_CDS1385; phenol/toluene 2-monooxygenase (NADH) P5/A5: VITFI_CDS1386; phenol/toluene 2-monooxygenase (NADH) P0/A0: VITFI_CDS1381.
o-Cresol => 2,3-Dihydroxytoluene. o-Cresol + Oxygen + NADH + H+ <=> 2,3-Dihydroxytoluene + NAD+ + H2O (R03608, EC 1.14.13.243). Catalysed by phenol/toluene 2-monooxygenase (NADH) P3/A3: VITFI_CDS1384; phenol/toluene 2-monooxygenase (NADH) P1/A1: VITFI_CDS1382; phenol/toluene 2-monooxygenase (NADH) P2/A2: VITFI_CDS1383; phenol/toluene 2-monooxygenase (NADH) P4/A4: VITFI_CDS1385; phenol/toluene 2-monooxygenase (NADH) P5/A5: VITFI_CDS1386; phenol/toluene 2-monooxygenase (NADH) P0/A0: VITFI_CDS1381.
Toluene => 3-Cresol. Toluene + Oxygen + NADPH + H+ <=> 3-Cresol + NADP+ + H2O (R03562, EC 1.14.13.-). Catalysed by toluene monooxygenase system protein A: VITFI_CDS2830; toluene monooxygenase system protein B: VITFI_CDS2831; toluene monooxygenase system ferredoxin subunit: VITFI_CDS2832; toluene monooxygenase system protein D: VITFI_CDS2833; toluene monooxygenase system protein E: VITFI_CDS2834; toluene monooxygenase electron transfer component: VITFI_CDS2835.
Toluene => 4-Cresol. Toluene + NADH + H+ + Oxygen <=> 4-Cresol + NAD+ + H2O (R05666, EC 1.14.13.236). Catalysed by toluene monooxygenase system protein A: VITFI_CDS2830; toluene monooxygenase system protein B: VITFI_CDS2831; toluene monooxygenase system ferredoxin subunit: VITFI_CDS2832; toluene monooxygenase system protein D: VITFI_CDS2833; toluene monooxygenase system protein E: VITFI_CDS2834; toluene monooxygenase electron transfer component: VITFI_CDS2835.
2-Hydroxy-5-carboxymethylmuconate semialdehyde => 5-Carboxymethyl-2-hydroxymuconate. 2-Hydroxy-5-carboxymethylmuconate semialdehyde + NADP+ + H2O <=> 5-Carboxymethyl-2-hydroxymuconate + NADPH + H+ (R04419, EC 1.1.1.312). Catalysed by 2-hydroxy-4-carboxymuconate semialdehyde hemiacetal dehydrogenase: VITFI_CDS3225.
Phenol => 4-Hydroxybenzoate. 4-Hydroxybenzoate <=> Phenol + CO2 (R01238, EC 4.1.1.61). Catalysed by flavin prenyltransferase: VITFI_CDS3108.
3-Vinylcatechol => 2-Hydroxy-6-oxoocta-2,4,7-trienoate. 3-Vinylcatechol + Oxygen <=> 2-Hydroxy-6-oxoocta-2,4,7-trienoate (R05404, EC 1.13.11.2). Catalysed by catechol 2,3-dioxygenase: VITFI_CDS1389.
2-Hydroxy-6-oxoocta-2,4,7-trienoate => Acrylic acid + 2-Hydroxy-2,4-pentadienoate. 2-Hydroxy-6-oxoocta-2,4,7-trienoate + H2O <=> 2-Hydroxy-2,4-pentadienoate + Acrylic acid (R05362, EC 3.7.1.9). Catalysed by 2-hydroxymuconate-semialdehyde hydrolase: VITFI_CDS1372.
3-(3-Hydroxyphenyl)propanoic acid => 3-(2,3-Dihydroxyphenyl)propanoate. 3-(3-Hydroxyphenyl)propanoic acid + Oxygen + NADH + H+ <=> 3-(2,3-Dihydroxyphenyl)propanoate + H2O + NAD+ (R06786, EC 1.14.13.127). Catalysed by 3-(3-hydroxy-phenyl)propionate hydroxylase: VITFI_CDS0230.
Phenylpropanoate => cis-3-(Carboxy-ethyl)-3,5-cyclo-hexadiene-1,2-diol. Phenylpropanoate + Oxygen + NADH + H+ <=> cis-3-(Carboxy-ethyl)-3,5-cyclo-hexadiene-1,2-diol + NAD+ (R06782, EC 1.14.12.19). Catalysed by 3-phenylpropionate/trans-cinnamate dioxygenase ferredoxin reductase component: VITFI_CDS3231.
1-Hydroxymethylnaphthalene => 1-Naphthaldehyde. 1-Hydroxymethylnaphthalene + NAD+ <=> 1-Naphthaldehyde + NADH + H+ (R06917, EC 1.1.1.1). Catalysed by S-(hydroxymethyl)glutathione dehydrogenase / alcohol dehydrogenase: VITFI_CDS3351.
(2-Naphthyl)methanol => 2-Naphthaldehyde. (2-Naphthyl)methanol + NAD+ <=> 2-Naphthaldehyde + NADH + H+ (R06927, EC 1.1.1.1). Catalysed by S-(hydroxymethyl)glutathione dehydrogenase / alcohol dehydrogenase: VITFI_CDS3351.

Modules complete in this genome:
Homoprotocatechuate degradation, homoprotocatechuate => 2-oxohept-3-enedioate (M00533)
Benzene degradation, benzene => catechol (M00548)
Catechol meta-cleavage, catechol => acetyl-CoA / 4-methylcatechol => propanoyl-CoA (M00569)
